DNA damage in an organism or community that the file does not name
Subsystem of Core_model_1_0_0_alpha (Subasree514/Flux_Simulations), a genome-scale metabolic model of an organism or community that the file does not name. It holds 11 reactions.

1. dgsn:oh_rad
   2 Hydroxyl Radical + Deoxyguanosine -> 8-Hydroxydeoxyguanosine + H2O  (cytoplasm)

2. gtp:oh_rad
   2 Hydroxyl Radical + GTP -> 7,8-dihydro-8-oxoguanosine 5-triphosphate + H2O  (cytoplasm)

3. 6-Methyluracil:oh
   6-Methyluracil + Hydroxyl Radical -> 6-Methyluracil-5-OH-adduct  (cytoplasm)

4. adenine radical cation:superoxide
   Adenine cation radical + SUPER-OXIDE -> Adenine + OXYGEN-MOLECULE  (cytoplasm)

5. ade:oh_rad
   2 Hydroxyl Radical + Adenine -> IsoGuanine + H2O  (cytoplasm)

6. RS_166
   Hydroxyl Radical + Adenine <-> Adenine OH-adduct  (cytoplasm)

7. dad 2:oh rad
   2-Deoxyadenosine + 2 Hydroxyl Radical -> 2-Hydroxydeoxyadenosine + H2O  (cytoplasm)

8. guanine adduct formation
   Hydroxyl Radical + Guanine -> Guanine adduct  (cytoplasm)

9. 5,6-Dihydrothymine  formation
   Thymine + 2 Hydrogen radical -> 5,6-Dihydrothymine  (cytoplasm)

10. 5,6-dihydrocytosine formation
   Cytosine + 2 Hydrogen radical -> 5,6-Dihydrocytosine  (cytoplasm)

11. 5,6-Dihydrouracil formation
   5,6-Dihydrocytosine + H2O -> Ammonia + 5,6-Dihydrouracil  (cytoplasm)